A KEGG organism pathway
Organism: Kineobactrum salinum (Prokaryotes > Bacteria > other Gammaproteobacteria > Kineobactrum) (part 3 of 7)
Projected from a reference pathway through KEGG orthologs, so not all of it need apply to this organism.

Reaction sequence 32:
(3) O-Phospho-L-serine <=> L-Serine. O-Phospho-L-serine + H2O <=> L-Serine + Orthophosphate (R00582, EC 3.1.3.3). Catalysed by phosphoserine phosphatase: serB (G3T16_10690); phosphoserine / homoserine phosphotransferase: thrH.

Reaction sequence 33:
(1) L-Glutamate <=> L-Glutamyl 5-phosphate. ATP + L-Glutamate <=> ADP + L-Glutamyl 5-phosphate (R00239, EC 2.7.2.11). Catalysed by glutamate 5-kinase: G3T16_13360.
(2) L-Glutamyl 5-phosphate <=> L-Glutamate 5-semialdehyde. L-Glutamate 5-semialdehyde + Orthophosphate + NADP+ <=> L-Glutamyl 5-phosphate + NADPH + H+ (R03313, EC 1.2.1.41). Catalysed by glutamate-5-semialdehyde dehydrogenase: G3T16_07130.
(3) L-Glutamate 5-semialdehyde <=> (S)-1-Pyrroline-5-carboxylate. L-Glutamate 5-semialdehyde <=> (S)-1-Pyrroline-5-carboxylate + H2O (R03314). Non-enzymatic.
(4) (S)-1-Pyrroline-5-carboxylate <=> L-Proline. L-Proline + NADP+ <=> (S)-1-Pyrroline-5-carboxylate + NADPH + H+ (R01251, EC 1.5.1.2). Catalysed by pyrroline-5-carboxylate reductase: G3T16_09055.

Reaction sequence 34:
(1) Triacylglycerol <=> 1,2-Diacyl-sn-glycerol. Triacylglycerol + H2O <=> 1,2-Diacyl-sn-glycerol + Fatty acid (R02250, EC 3.1.1.3). Catalysed by TAG lipase / steryl ester hydrolase / phospholipase A2 / LPA acyltransferase: G3T16_16440.
(2) 1,2-Diacyl-sn-glycerol <=> 1-Acylglycerol. 1,2-Diacyl-sn-glycerol + H2O <=> 1-Acylglycerol + Fatty acid (R02687, EC 3.1.1.3). Catalysed by TAG lipase / steryl ester hydrolase / phospholipase A2 / LPA acyltransferase: G3T16_16440.
(3) 1-Acylglycerol <=> Glycerol. 1-Acylglycerol + H2O <=> Glycerol + Fatty acid (R01351, EC 3.1.1.23). Catalysed by acylglycerol lipase: G3T16_10025.

Reaction sequence 35:
(1) alpha-D-Glucose <=> alpha-D-Glucose 6-phosphate. ATP + alpha-D-Glucose <=> ADP + alpha-D-Glucose 6-phosphate (R01786, EC 2.7.1.2). Catalysed by glucokinase: glk (G3T16_08685).
(2) alpha-D-Glucose 6-phosphate <=> D-Glucose 1-phosphate. D-Glucose 1-phosphate <=> alpha-D-Glucose 6-phosphate (R00959, EC 5.4.2.2). Catalysed by phosphoglucomutase: G3T16_07050; phosphomannomutase / phosphoglucomutase: G3T16_09160.
(3) D-Glucose 1-phosphate <=> UDP-glucose. UTP + D-Glucose 1-phosphate <=> Diphosphate + UDP-glucose (R00289, EC 2.7.7.9). Catalysed by UTP--glucose-1-phosphate uridylyltransferase: galU (G3T16_13310).

Reaction sequence 36:
(1) Pyruvate + Thiamin diphosphate => 2-(alpha-Hydroxyethyl)thiamine diphosphate. Pyruvate + Thiamin diphosphate <=> 2-(alpha-Hydroxyethyl)thiamine diphosphate + CO2 (R00014, EC 1.2.4.1, 2.2.1.6). Catalysed by pyruvate dehydrogenase E1 component: aceE (G3T16_13690); acetolactate synthase I/II/III large subunit: G3T16_02515, ilvB, G3T16_04485, G3T16_05190, G3T16_06560, G3T16_08450, G3T16_14075; acetolactate synthase I/III small subunit: ilvN.
(2) 2-(alpha-Hydroxyethyl)thiamine diphosphate + Enzyme N6-(lipoyl)lysine <=> [Dihydrolipoyllysine-residue acetyltransferase] S-acetyldihydrolipoyllysine + Thiamin diphosphate (R03270, EC 1.2.4.1). Catalysed by pyruvate dehydrogenase E1 component: aceE.
(3) [Dihydrolipoyllysine-residue acetyltransferase] S-acetyldihydrolipoyllysine => Acetyl-CoA + Enzyme N6-(dihydrolipoyl)lysine. Acetyl-CoA + Enzyme N6-(dihydrolipoyl)lysine <=> CoA + [Dihydrolipoyllysine-residue acetyltransferase] S-acetyldihydrolipoyllysine (R02569, EC 2.3.1.12). Catalysed by pyruvate dehydrogenase E2 component (dihydrolipoyllysine-residue acetyltransferase): G3T16_09610, aceF (G3T16_13695).
  Alternative to steps 1-3: Pyruvate <=> Acetyl-CoA. Pyruvate + CoA + NAD+ <=> Acetyl-CoA + CO2 + NADH + H+ (R00209, EC 1.2.1.104). Catalysed by pyruvate dehydrogenase E1 component: aceE; dihydrolipoyl dehydrogenase: G3T16_01000, lpdA; pyruvate dehydrogenase E2 component (dihydrolipoyllysine-residue acetyltransferase): G3T16_09610, aceF. Alternatively: 2 Reduced ferredoxin + Acetyl-CoA + CO2 + 2 H+ <=> 2 Oxidized ferredoxin + Pyruvate + CoA (R01196, EC 1.2.7.11). Catalysed by 2-oxoglutarate/2-oxoacid ferredoxin oxidoreductase subunit alpha: G3T16_02250; 2-oxoglutarate/2-oxoacid ferredoxin oxidoreductase subunit beta: G3T16_02245.
(4) Enzyme N6-(dihydrolipoyl)lysine <=> Enzyme N6-(lipoyl)lysine. Reaction R07618 (G3T16_01000, lpdA), as in step 4 of reaction sequence 8.

Reaction sequence 37:
(1) Carbamoyl phosphate + L-Ornithine <=> L-Citrulline. Carbamoyl phosphate + L-Ornithine <=> Orthophosphate + L-Citrulline (R01398, EC 2.1.3.3). Catalysed by ornithine carbamoyltransferase: argF (G3T16_07155).
(2) L-Citrulline + L-Aspartate <=> N-(L-Arginino)succinate. ATP + L-Citrulline + L-Aspartate <=> AMP + Diphosphate + N-(L-Arginino)succinate (R01954, EC 6.3.4.5). Catalysed by argininosuccinate synthase: G3T16_04995.
(3) N-(L-Arginino)succinate <=> L-Arginine + Fumarate. N-(L-Arginino)succinate <=> Fumarate + L-Arginine (R01086, EC 4.3.2.1). Catalysed by argininosuccinate lyase: argH (G3T16_07420).

Reaction sequence 38:
(1) L-Serine <=> O-Acetyl-L-serine. L-Serine + Acetyl-CoA <=> O-Acetyl-L-serine + CoA (R00586, EC 2.3.1.30). Catalysed by serine O-acetyltransferase: cysE (G3T16_10900).
(2) O-Acetyl-L-serine + Hydrogen sulfide <=> L-Cysteine. O-Acetyl-L-serine + Hydrogen sulfide <=> L-Cysteine + Acetate (R00897, EC 2.5.1.47). Catalysed by cysteine synthase: cysK (G3T16_01435), G3T16_04025, G3T16_09935, cysK (G3T16_14405).

Reaction sequence 39:
(1) L-Glutamate <=> gamma-L-Glutamyl-L-cysteine. ATP + L-Glutamate + L-Cysteine <=> ADP + Orthophosphate + gamma-L-Glutamyl-L-cysteine (R00894, EC 6.3.2.2). Catalysed by glutamate---cysteine ligase: G3T16_07340.
(2) gamma-L-Glutamyl-L-cysteine <=> Glutathione. ATP + gamma-L-Glutamyl-L-cysteine + Glycine <=> ADP + Orthophosphate + Glutathione (R00497, EC 6.3.2.3). Catalysed by glutathione synthase: gshB (G3T16_09020).

Reaction sequence 40:
(1) L-Proline <=> (S)-1-Pyrroline-5-carboxylate. L-Proline + Quinone <=> (S)-1-Pyrroline-5-carboxylate + Hydroquinone (R01253, EC 1.5.5.2). Catalysed by RHH-type transcriptional regulator, proline utilization regulon repressor / proline dehydrogenase / delta 1-pyrroline-5-carboxylate dehydrogenase: putA (G3T16_19495).
(2) (S)-1-Pyrroline-5-carboxylate <=> L-Glutamate 5-semialdehyde. L-Glutamate 5-semialdehyde <=> (S)-1-Pyrroline-5-carboxylate + H2O (R03314). Non-enzymatic.
(3) L-Glutamate 5-semialdehyde <=> L-Glutamate. L-Glutamate 5-semialdehyde + NADP+ + H2O <=> L-Glutamate + NADPH + H+ (R13148, EC 1.2.1.88). Catalysed by RHH-type transcriptional regulator, proline utilization regulon repressor / proline dehydrogenase / delta 1-pyrroline-5-carboxylate dehydrogenase: putA.

Reaction sequence 41 (genes listed for only part of it):
(1) Acetyl-CoA + Oxaloacetate <=> Citrate. Reaction R00351 (gltA), as in step 1 of reaction sequence 13.
(2) Citrate <=> Isocitrate. Reaction R01325 (acnB), as in step 2 of reaction sequence 13. Then: Reaction R01900 (acnB), as in step 2 of reaction sequence 13. Alternatively: Reaction R01324 (acnB), as in step 2 of reaction sequence 13.
(3) Isocitrate <=> 2-Oxoglutarate. Reaction R01899 (icd), as in step 3 of reaction sequence 13. Then: Reaction R00268 (icd), as in step 3 of reaction sequence 13. Alternatively: Reaction R00267 (icd), as in step 3 of reaction sequence 13.
(4) 2-Oxoglutarate + Enzyme N6-(lipoyl)lysine => [Dihydrolipoyllysine-residue succinyltransferase] S-succinyldihydrolipoyllysine. 2-Oxoglutarate + Thiamin diphosphate <=> 3-Carboxy-1-hydroxypropyl-ThPP + CO2 (R00621, EC 1.2.4.2). Catalysed by 2-oxoglutarate dehydrogenase E1 component: G3T16_02165. Then: 3-Carboxy-1-hydroxypropyl-ThPP + Enzyme N6-(lipoyl)lysine <=> [Dihydrolipoyllysine-residue succinyltransferase] S-succinyldihydrolipoyllysine + Thiamin diphosphate (R03316, EC 1.2.4.2). Catalysed by 2-oxoglutarate dehydrogenase E1 component: G3T16_02165. Alternatively: 2-Oxoglutarate + Enzyme N6-(lipoyl)lysine <=> [Dihydrolipoyllysine-residue succinyltransferase] S-succinyldihydrolipoyllysine + CO2 (R01700, EC 1.2.4.2). Catalysed by 2-oxoglutarate dehydrogenase E1 component: G3T16_02165.
(5) [Dihydrolipoyllysine-residue succinyltransferase] S-succinyldihydrolipoyllysine => Succinyl-CoA + Enzyme N6-(dihydrolipoyl)lysine. Succinyl-CoA + Enzyme N6-(dihydrolipoyl)lysine <=> CoA + [Dihydrolipoyllysine-residue succinyltransferase] S-succinyldihydrolipoyllysine (R02570, EC 2.3.1.61). Catalysed by 2-oxoglutarate dehydrogenase E2 component (dihydrolipoamide succinyltransferase): odhB (G3T16_02160).
(6) Enzyme N6-(dihydrolipoyl)lysine <=> Enzyme N6-(lipoyl)lysine. Reaction R07618 (G3T16_01000, lpdA), as in step 4 of reaction sequence 8.
  Alternative to steps 4-5: 2-Oxoglutarate <=> Succinyl-CoA. 2 Reduced ferredoxin + Succinyl-CoA + CO2 + 2 H+ <=> 2 Oxidized ferredoxin + 2-Oxoglutarate + CoA (R01197, EC 1.2.7.11, 1.2.7.3). Catalysed by 2-oxoglutarate/2-oxoacid ferredoxin oxidoreductase subunit alpha: G3T16_02250; 2-oxoglutarate/2-oxoacid ferredoxin oxidoreductase subunit beta: G3T16_02245.
(7) Succinyl-CoA <=> Succinate. ATP + Succinate + CoA <=> ADP + Orthophosphate + Succinyl-CoA (R00405, EC 6.2.1.5). Catalysed by succinyl-CoA synthetase alpha subunit: sucD (G3T16_02145); succinyl-CoA synthetase beta subunit: sucC (G3T16_02150).
(8) Succinate <=> Fumarate. Quinone + Succinate <=> Hydroquinone + Fumarate (R02164, EC 1.3.5.1). Catalysed by succinate dehydrogenase flavoprotein subunit: G3T16_02175; succinate dehydrogenase iron-sulfur subunit: G3T16_02170, G3T16_14860, G3T16_15185; succinate dehydrogenase cytochrome b subunit: sdhC (G3T16_02185); succinate dehydrogenase membrane anchor subunit: sdhD (G3T16_02180).
(9) Fumarate <=> (S)-Malate. (S)-Malate <=> Fumarate + H2O (R01082, EC 4.2.1.2). Catalysed by fumarate hydratase, class I: G3T16_13890; fumarate hydratase, class II: G3T16_04495.
(10) (S)-Malate <=> Oxaloacetate. Reaction R00342 or R00361. No gene is listed for this step.

Reaction sequence 42 (genes listed for only part of it):
(1) Acetyl-CoA <=> Pyruvate. Reaction R01196 (G3T16_02250, G3T16_02245), as in the alternative to steps 1-3 of reaction sequence 36.
(2) Pyruvate <=> Phosphoenolpyruvate. ATP + Pyruvate + H2O <=> AMP + Phosphoenolpyruvate + Orthophosphate (R00199, EC 2.7.9.2). Catalysed by pyruvate, water dikinase: ppsA (G3T16_01040). Alternatively: ATP + Pyruvate + Orthophosphate <=> AMP + Phosphoenolpyruvate + Diphosphate (R00206, EC 2.7.9.1). Catalysed by pyruvate, orthophosphate dikinase: G3T16_19545.
(3) Phosphoenolpyruvate <=> Oxaloacetate. Orthophosphate + Oxaloacetate <=> H2O + Phosphoenolpyruvate + CO2 (R00345, EC 4.1.1.31). Catalysed by phosphoenolpyruvate carboxylase: ppc (G3T16_01290).
(4) Oxaloacetate <=> (S)-Malate. Reaction R00342. No gene is listed for this step.
(5) (S)-Malate <=> Fumarate. Reaction R01082 (G3T16_13890, G3T16_04495), as in step 9 of reaction sequence 41.
(6) Fumarate <=> Succinate. Reaction R02164 (G3T16_02175, G3T16_02170, G3T16_14860, G3T16_15185, sdhC, sdhD), as in step 8 of reaction sequence 41.
(7) Succinate <=> Succinyl-CoA. Reaction R00405 (sucD, sucC), as in step 7 of reaction sequence 41.
(8) Succinyl-CoA <=> 2-Oxoglutarate. Reaction R01197 (G3T16_02250, G3T16_02245), as in the alternative to steps 4-5 of reaction sequence 41.
(9) 2-Oxoglutarate <=> Isocitrate. Reaction R00267 (icd), as in step 3 of reaction sequence 13.
(10) Isocitrate <=> cis-Aconitate. Reaction R01900 (acnB), as in step 2 of reaction sequence 13.
(11) cis-Aconitate <=> Citrate. Reaction R01325 (acnB), as in step 2 of reaction sequence 13.
(12) Citrate <=> (3S)-Citryl-CoA. Reaction R01322. No gene is listed for this step.
(13) (3S)-Citryl-CoA <=> Oxaloacetate + Acetyl-CoA. Reaction R00354. No gene is listed for this step.

Reaction sequence 43 (genes listed for only part of it):
(1) CO2 + D-Ribulose 1,5-bisphosphate <=> 3-Phospho-D-glycerate. Reaction R00024. No gene is listed for this step.
(2) 3-Phospho-D-glycerate <=> 3-Phospho-D-glyceroyl phosphate. ATP + 3-Phospho-D-glycerate <=> ADP + 3-Phospho-D-glyceroyl phosphate (R01512, EC 2.7.2.3). Catalysed by phosphoglycerate kinase: G3T16_08910.
(3) 3-Phospho-D-glyceroyl phosphate <=> D-Glyceraldehyde 3-phosphate. D-Glyceraldehyde 3-phosphate + Orthophosphate + NAD+ <=> 3-Phospho-D-glyceroyl phosphate + NADH + H+ (R01061, EC 1.2.1.12). Catalysed by glyceraldehyde 3-phosphate dehydrogenase (phosphorylating): gap (G3T16_01295), G3T16_01300, G3T16_20080.
(4) D-Glyceraldehyde 3-phosphate <=> Glycerone phosphate (R01015, EC 5.3.1.1). Catalysed by triosephosphate isomerase (TIM): G3T16_05975.
(5) D-Glyceraldehyde 3-phosphate + Glycerone phosphate <=> D-Fructose 1,6-bisphosphate. D-Fructose 1,6-bisphosphate <=> Glycerone phosphate + D-Glyceraldehyde 3-phosphate (R01068, EC 4.1.2.13). Catalysed by fructose-bisphosphate aldolase, class II: G3T16_08905.
(6) D-Fructose 1,6-bisphosphate <=> D-Fructose 6-phosphate. Reaction R00762. No gene is listed for this step.
(7) D-Fructose 6-phosphate + D-Glyceraldehyde 3-phosphate <=> D-Erythrose 4-phosphate + D-Xylulose 5-phosphate. Reaction R01067 (tkt), as in step 1 of reaction sequence 25.
(8) D-Erythrose 4-phosphate + Glycerone phosphate <=> Sedoheptulose 1,7-bisphosphate. Sedoheptulose 1,7-bisphosphate <=> Glycerone phosphate + D-Erythrose 4-phosphate (R01829, EC 4.1.2.13). Catalysed by fructose-bisphosphate aldolase, class II: G3T16_08905.
(9) From the product of step 7: D-Erythrose 4-phosphate + D-Fructose 6-phosphate <=> Sedoheptulose 7-phosphate + D-Glyceraldehyde 3-phosphate. Reaction R08575 (tal), as in step 2 of reaction sequence 25.
(10) From the product of step 8: Sedoheptulose 1,7-bisphosphate <=> Sedoheptulose 7-phosphate. Reaction R01845. No gene is listed for this step.
(11) Sedoheptulose 7-phosphate + D-Glyceraldehyde 3-phosphate <=> D-Ribose 5-phosphate + D-Xylulose 5-phosphate. Reaction R01641 (tkt), as in step 3 of reaction sequence 25.
(12) D-Ribose 5-phosphate <=> D-Ribulose 5-phosphate. Reaction R01056 (rpiA), as in step 5 of reaction sequence 25.
(13) From the product of step 11: D-Xylulose 5-phosphate <=> D-Ribulose 5-phosphate. Reaction R01529 (rpe), as in step 4 of reaction sequence 25.
(14) D-Ribulose 5-phosphate <=> D-Ribulose 1,5-bisphosphate. Reaction R01523. No gene is listed for this step.

Reaction sequence 44 (genes listed for only part of it):
(1) UDP-N-acetyl-alpha-D-glucosamine <=> UDP-3-O-(3-hydroxytetradecanoyl)-N-acetylglucosamine. (3R)-3-Hydroxytetradecanoyl-[acyl-carrier protein] + UDP-N-acetyl-alpha-D-glucosamine <=> Acyl-carrier protein + UDP-3-O-(3-hydroxytetradecanoyl)-N-acetylglucosamine (R04567, EC 2.3.1.129). Catalysed by UDP-N-acetylglucosamine acyltransferase: lpxA (G3T16_16140).
(2) UDP-3-O-(3-hydroxytetradecanoyl)-N-acetylglucosamine <=> UDP-3-O-(3-hydroxytetradecanoyl)-D-glucosamine. UDP-3-O-(3-hydroxytetradecanoyl)-N-acetylglucosamine + H2O <=> UDP-3-O-(3-hydroxytetradecanoyl)-D-glucosamine + Acetate (R04587, EC 3.5.1.108). Catalysed by UDP-3-O-[3-hydroxymyristoyl] N-acetylglucosamine deacetylase: G3T16_15690.
(3) UDP-3-O-(3-hydroxytetradecanoyl)-D-glucosamine <=> UDP-2,3-bis(3-hydroxytetradecanoyl)glucosamine. UDP-3-O-(3-hydroxytetradecanoyl)-D-glucosamine + (3R)-3-Hydroxytetradecanoyl-[acyl-carrier protein] <=> UDP-2,3-bis(3-hydroxytetradecanoyl)glucosamine + Acyl-carrier protein (R04550, EC 2.3.1.191). Catalysed by UDP-3-O-[3-hydroxymyristoyl] glucosamine N-acyltransferase: lpxD (G3T16_16130).
(4) UDP-2,3-bis(3-hydroxytetradecanoyl)glucosamine <=> Lipid X. UDP-2,3-bis(3-hydroxytetradecanoyl)glucosamine + H2O <=> UMP + Lipid X (R04549, EC 3.6.1.54). Catalysed by UDP-2,3-diacylglucosamine hydrolase: G3T16_19720.
(5) UDP-2,3-bis(3-hydroxytetradecanoyl)glucosamine + Lipid X <=> Lipid A disaccharide. UDP-2,3-bis(3-hydroxytetradecanoyl)glucosamine + Lipid X <=> UDP + Lipid A disaccharide (R04606, EC 2.4.1.182). Catalysed by lipid-A-disaccharide synthase: lpxB (G3T16_16145).
(6) Lipid A disaccharide <=> 2,3,2'3'-Tetrakis(3-hydroxytetradecanoyl)-D-glucosaminyl-1,6-beta-D-glucosamine 1,4'-bisphosphate. ATP + Lipid A disaccharide <=> ADP + 2,3,2'3'-Tetrakis(3-hydroxytetradecanoyl)-D-glucosaminyl-1,6-beta-D-glucosamine 1,4'-bisphosphate (R04657, EC 2.7.1.130). Catalysed by tetraacyldisaccharide 4'-kinase: G3T16_20170.
(7) 2,3,2'3'-Tetrakis(3-hydroxytetradecanoyl)-D-glucosaminyl-1,6-beta-D-glucosamine 1,4'-bisphosphate <=> 3-Deoxy-D-manno-octulosonyl-lipid IV(A). 2,3,2'3'-Tetrakis(3-hydroxytetradecanoyl)-D-glucosaminyl-1,6-beta-D-glucosamine 1,4'-bisphosphate + CMP-3-deoxy-D-manno-octulosonate <=> 3-Deoxy-D-manno-octulosonyl-lipid IV(A) + CMP (R04658, EC 2.4.99.12). Catalysed by 3-deoxy-D-manno-octulosonic-acid transferase: G3T16_08300.
(8) 3-Deoxy-D-manno-octulosonyl-lipid IV(A) <=> KDO2-lipid IVA. 3-Deoxy-D-manno-octulosonyl-lipid IV(A) + CMP-3-deoxy-D-manno-octulosonate <=> KDO2-lipid IVA + CMP (R05074, EC 2.4.99.13). Catalysed by 3-deoxy-D-manno-octulosonic-acid transferase: G3T16_08300.
(9) KDO2-lipid IVA <=> Lauroyl-KDO2-lipid IV(A). Dodecanoyl-[acyl-carrier protein] + KDO2-lipid IVA <=> Lauroyl-KDO2-lipid IV(A) + Acyl-carrier protein (R05146, EC 2.3.1.241). Catalysed by Kdo2-lipid IVA lauroyltransferase/acyltransferase: lpxL (G3T16_08305), G3T16_08310.
(10) Lauroyl-KDO2-lipid IV(A) <=> KDO2-lipid A. Reaction R05075. No gene is listed for this step.

Reaction sequence 45:
(1) Phenylacetic acid <=> Phenylacetyl-CoA. ATP + Phenylacetic acid + CoA <=> AMP + Diphosphate + Phenylacetyl-CoA (R02539, EC 6.2.1.30). Catalysed by phenylacetate-CoA ligase: G3T16_06490.
(2) Phenylacetyl-CoA <=> 2-(1,2-Epoxy-1,2-dihydrophenyl)acetyl-CoA. Phenylacetyl-CoA + Oxygen + NADPH + H+ <=> 2-(1,2-Epoxy-1,2-dihydrophenyl)acetyl-CoA + H2O + NADP+ (R09838, EC 1.14.13.149). Catalysed by ring-1,2-phenylacetyl-CoA epoxidase subunit PaaA: paaA (G3T16_16645); ring-1,2-phenylacetyl-CoA epoxidase subunit PaaB: paaB (G3T16_16650); ring-1,2-phenylacetyl-CoA epoxidase subunit PaaC: paaC (G3T16_16655); ring-1,2-phenylacetyl-CoA epoxidase subunit PaaE: paaK (G3T16_16665).
(3) 2-(1,2-Epoxy-1,2-dihydrophenyl)acetyl-CoA <=> 2-Oxepin-2(3H)-ylideneacetyl-CoA (R09837, EC 5.3.3.18). Catalysed by 2-(1,2-epoxy-1,2-dihydrophenyl)acetyl-CoA isomerase: G3T16_08570, G3T16_16500.
(4) 2-Oxepin-2(3H)-ylideneacetyl-CoA <=> 3-Oxo-5,6-dehydrosuberyl-CoA semialdehyde. 2-Oxepin-2(3H)-ylideneacetyl-CoA + H2O <=> 3-Oxo-5,6-dehydrosuberyl-CoA semialdehyde (R09836, EC 3.3.2.12). Catalysed by oxepin-CoA hydrolase / 3-oxo-5,6-dehydrosuberyl-CoA semialdehyde dehydrogenase: paaZ (G3T16_16625).
(5) 3-Oxo-5,6-dehydrosuberyl-CoA semialdehyde <=> 3-Oxo-5,6-dehydrosuberyl-CoA. 3-Oxo-5,6-dehydrosuberyl-CoA semialdehyde + NADP+ + H2O <=> 3-Oxo-5,6-dehydrosuberyl-CoA + NADPH + H+ (R09820, EC 1.2.1.91). Catalysed by oxepin-CoA hydrolase / 3-oxo-5,6-dehydrosuberyl-CoA semialdehyde dehydrogenase: paaZ.
(6) 3-Oxo-5,6-dehydrosuberyl-CoA <=> 5-Carboxy-2-pentenoyl-CoA. 3-Oxo-5,6-dehydrosuberyl-CoA + CoA <=> 5-Carboxy-2-pentenoyl-CoA + Acetyl-CoA (R09839, EC 2.3.1.223). Catalysed by 2-(1,2-epoxy-1,2-dihydrophenyl)acetyl-CoA isomerase: G3T16_08570, G3T16_16500.
(7) 5-Carboxy-2-pentenoyl-CoA <=> (3S)-3-Hydroxyadipyl-CoA. 5-Carboxy-2-pentenoyl-CoA + H2O <=> (3S)-3-Hydroxyadipyl-CoA (R06942, EC 4.2.1.17). Catalysed by 3-hydroxyacyl-CoA dehydrogenase / enoyl-CoA hydratase / 3-hydroxybutyryl-CoA epimerase: G3T16_01940; 3-hydroxyacyl-CoA dehydrogenase / enoyl-CoA hydratase / 3-hydroxybutyryl-CoA epimerase / enoyl-CoA isomerase: fadB.
(8) (3S)-3-Hydroxyadipyl-CoA <=> 3-Oxoadipyl-CoA. (3S)-3-Hydroxyadipyl-CoA + NAD+ <=> 3-Oxoadipyl-CoA + NADH + H+ (R06941, EC 1.1.1.157, 1.1.1.35). Catalysed by 3-hydroxybutyryl-CoA dehydrogenase: G3T16_14955; 3-hydroxyacyl-CoA dehydrogenase / enoyl-CoA hydratase / 3-hydroxybutyryl-CoA epimerase: G3T16_01940; 3-hydroxyacyl-CoA dehydrogenase / enoyl-CoA hydratase / 3-hydroxybutyryl-CoA epimerase / enoyl-CoA isomerase: fadB.
(9) 3-Oxoadipyl-CoA <=> Succinyl-CoA. Succinyl-CoA + Acetyl-CoA <=> CoA + 3-Oxoadipyl-CoA (R00829, EC 2.3.1.16). Catalysed by acetyl-CoA acyltransferase: fadA.

Reaction sequence 46 (genes listed for only part of it):
(1) 5-Phospho-alpha-D-ribose 1-diphosphate + L-Glutamine <=> 5-Phosphoribosylamine. 5-Phosphoribosylamine + Diphosphate + L-Glutamate <=> L-Glutamine + 5-Phospho-alpha-D-ribose 1-diphosphate + H2O (R01072, EC 2.4.2.14). Catalysed by amidophosphoribosyltransferase: purF (G3T16_19645).
(2) 5-Phosphoribosylamine <=> 5'-Phosphoribosylglycinamide. ATP + 5-Phosphoribosylamine + Glycine <=> ADP + Orthophosphate + 5'-Phosphoribosylglycinamide (R04144, EC 6.3.4.13). Catalysed by phosphoribosylamine---glycine ligase: purD (G3T16_11755).
(3) 5'-Phosphoribosylglycinamide <=> 5'-Phosphoribosyl-N-formylglycinamide. 10-Formyltetrahydrofolate + 5'-Phosphoribosylglycinamide <=> Tetrahydrofolate + 5'-Phosphoribosyl-N-formylglycinamide (R04325, EC 2.1.2.2). Catalysed by phosphoribosylglycinamide formyltransferase 1: G3T16_14295.
(4) 5'-Phosphoribosyl-N-formylglycinamide <=> 2-(Formamido)-N1-(5'-phosphoribosyl)acetamidine. ATP + 5'-Phosphoribosyl-N-formylglycinamide + L-Glutamine + H2O <=> ADP + Orthophosphate + 2-(Formamido)-N1-(5'-phosphoribosyl)acetamidine + L-Glutamate (R04463, EC 6.3.5.3). Catalysed by phosphoribosylformylglycinamidine synthase: purL (G3T16_17590).
(5) 2-(Formamido)-N1-(5'-phosphoribosyl)acetamidine <=> Aminoimidazole ribotide. ATP + 2-(Formamido)-N1-(5'-phosphoribosyl)acetamidine <=> ADP + Orthophosphate + Aminoimidazole ribotide (R04208, EC 6.3.3.1). Catalysed by phosphoribosylformylglycinamidine cyclo-ligase: purM (G3T16_14300).
(6) Aminoimidazole ribotide <=> 5-Carboxyamino-1-(5-phospho-D-ribosyl)imidazole. Reaction R07404. No gene is listed for this step.
(7) 5-Carboxyamino-1-(5-phospho-D-ribosyl)imidazole <=> 1-(5-Phospho-D-ribosyl)-5-amino-4-imidazolecarboxylate (R07405, EC 5.4.99.18). Catalysed by 5-(carboxyamino)imidazole ribonucleotide mutase: purE (G3T16_09815).
(8) 1-(5-Phospho-D-ribosyl)-5-amino-4-imidazolecarboxylate <=> 1-(5'-Phosphoribosyl)-5-amino-4-(N-succinocarboxamide)-imidazole. ATP + 1-(5-Phospho-D-ribosyl)-5-amino-4-imidazolecarboxylate + L-Aspartate <=> ADP + Orthophosphate + 1-(5'-Phosphoribosyl)-5-amino-4-(N-succinocarboxamide)-imidazole (R04591, EC 6.3.2.6). Catalysed by phosphoribosylaminoimidazole-succinocarboxamide synthase: G3T16_02695.
(9) 1-(5'-Phosphoribosyl)-5-amino-4-(N-succinocarboxamide)-imidazole <=> 1-(5'-Phosphoribosyl)-5-amino-4-imidazolecarboxamide. 1-(5'-Phosphoribosyl)-5-amino-4-(N-succinocarboxamide)-imidazole <=> Fumarate + 1-(5'-Phosphoribosyl)-5-amino-4-imidazolecarboxamide (R04559, EC 4.3.2.2). Catalysed by adenylosuccinate lyase: purB (G3T16_00170).
(10) 1-(5'-Phosphoribosyl)-5-amino-4-imidazolecarboxamide <=> 1-(5'-Phosphoribosyl)-5-formamido-4-imidazolecarboxamide. Reaction R04560 or R06975. No gene is listed for this step.
(11) 1-(5'-Phosphoribosyl)-5-formamido-4-imidazolecarboxamide <=> IMP. Reaction R01127. No gene is listed for this step.

Reaction sequence 47 (genes listed for only part of it):
(1) L-Glutamyl-tRNA(Glu) <=> (S)-4-Amino-5-oxopentanoate. Reaction R04109 (G3T16_15355), as in step 2 of reaction sequence 5.
(2) (S)-4-Amino-5-oxopentanoate <=> 5-Aminolevulinate. Reaction R02272 (hemL), as in step 3 of reaction sequence 5.
(3) 5-Aminolevulinate <=> Porphobilinogen. Reaction R00036 (hemB), as in step 4 of reaction sequence 5.
(4) Porphobilinogen <=> Hydroxymethylbilane. Reaction R00084 (hemC), as in step 5 of reaction sequence 5.
(5) Hydroxymethylbilane <=> Uroporphyrinogen III. Reaction R03165 (G3T16_07400), as in step 6 of reaction sequence 5.
(6) Uroporphyrinogen III <=> Coproporphyrinogen III. Reaction R03197 (hemE), as in step 7 of reaction sequence 5.
(7) Coproporphyrinogen III <=> Coproporphyrin III. Coproporphyrinogen III + 3 Oxygen <=> Coproporphyrin III + 3 Hydrogen peroxide (R04178, EC 1.3.3.15). Catalysed by protoporphyrinogen/coproporphyrinogen III oxidase: G3T16_18340.
(8) Coproporphyrin III <=> Fe-coproporphyrin III. Fe-coproporphyrin III + 2 H+ <=> Coproporphyrin III + Fe2+ (R11329, EC 4.99.1.9). Catalysed by protoporphyrin/coproporphyrin ferrochelatase: G3T16_13375.
(9) Fe-coproporphyrin III <=> Heme. Reaction R11522. No gene is listed for this step.

Reaction sequence 48 (genes listed for only part of it):
(1) alpha-D-Glucose <=> alpha-D-Glucose 6-phosphate. Reaction R01786 (glk), as in step 1 of reaction sequence 35.
(2) alpha-D-Glucose 6-phosphate <=> D-Fructose 6-phosphate. Reaction R13199. No gene is listed for this step.
(3) D-Fructose 6-phosphate <=> D-Fructose 1,6-bisphosphate. ATP + D-Fructose 6-phosphate <=> ADP + D-Fructose 1,6-bisphosphate (R00756, EC 2.7.1.11). Catalysed by ATP-dependent phosphofructokinase / diphosphate-dependent phosphofructokinase: G3T16_05115.
(4) D-Fructose 1,6-bisphosphate <=> Glycerone phosphate + D-Glyceraldehyde 3-phosphate. Reaction R01068 (G3T16_08905), as in step 5 of reaction sequence 43.
(5) Glycerone phosphate <=> D-Glyceraldehyde 3-phosphate. Reaction R01015 (G3T16_05975), as in step 4 of reaction sequence 43.
(6) D-Glyceraldehyde 3-phosphate <=> 3-Phospho-D-glyceroyl phosphate. Reaction R01061 (gap, G3T16_01300, G3T16_20080), as in step 3 of reaction sequence 43.
(7) 3-Phospho-D-glyceroyl phosphate <=> 3-Phospho-D-glycerate. Reaction R01512 (G3T16_08910), as in step 2 of reaction sequence 43.
(8) 3-Phospho-D-glycerate <=> 2-Phospho-D-glycerate. Reaction R01518. No gene is listed for this step.
(9) 2-Phospho-D-glycerate <=> Phosphoenolpyruvate. Reaction R00658. No gene is listed for this step.
(10) Phosphoenolpyruvate <=> Pyruvate. ATP + Pyruvate <=> ADP + Phosphoenolpyruvate (R00200, EC 2.7.1.40). Catalysed by pyruvate kinase: pyk (G3T16_08680).

Reaction sequence 49 (genes listed for only part of it):
(1) Malonyl-[acyl-carrier protein] <=> Malonyl-[acp] methyl ester. S-Adenosyl-L-methionine + Malonyl-[acyl-carrier protein] <=> S-Adenosyl-L-homocysteine + Malonyl-[acp] methyl ester (R09543, EC 2.1.1.197). Catalysed by malonyl-CoA O-methyltransferase: bioC (G3T16_10950).
(2) Malonyl-[acp] methyl ester <=> 3-Ketoglutaryl-[acp] methyl ester. Malonyl-[acp] methyl ester + Malonyl-[acyl-carrier protein] <=> 3-Ketoglutaryl-[acp] methyl ester + CO2 + Acyl-carrier protein (R10115, EC 2.3.1.179, 2.3.1.41). Catalysed by 3-oxoacyl-[acyl-carrier-protein] synthase I: fabB; 3-oxoacyl-[acyl-carrier-protein] synthase II: fabF.
(3) 3-Ketoglutaryl-[acp] methyl ester <=> 3-Hydroxyglutaryl-[acp] methyl ester. 3-Ketoglutaryl-[acp] methyl ester + NADPH + H+ <=> 3-Hydroxyglutaryl-[acp] methyl ester + NADP+ (R10116, EC 1.1.1.100). Catalysed by 3-oxoacyl-[acyl-carrier protein] reductase: G3T16_03045, fabG.
(4) 3-Hydroxyglutaryl-[acp] methyl ester <=> Enoylglutaryl-[acp] methyl ester. 3-Hydroxyglutaryl-[acp] methyl ester <=> Enoylglutaryl-[acp] methyl ester + H2O (R10117, EC 4.2.1.59). Catalysed by 3-hydroxyacyl-[acyl-carrier-protein] dehydratase: fabZ.
(5) Enoylglutaryl-[acp] methyl ester <=> Glutaryl-[acp] methyl ester. Reaction R10118. No gene is listed for this step.
(6) Glutaryl-[acp] methyl ester <=> 3-Ketopimeloyl-[acp] methyl ester. Glutaryl-[acp] methyl ester + Malonyl-[acyl-carrier protein] <=> 3-Ketopimeloyl-[acp] methyl ester + CO2 + Acyl-carrier protein (R10119, EC 2.3.1.179, 2.3.1.41). Catalysed by 3-oxoacyl-[acyl-carrier-protein] synthase I: fabB; 3-oxoacyl-[acyl-carrier-protein] synthase II: fabF.
(7) 3-Ketopimeloyl-[acp] methyl ester <=> 3-Hydroxypimeloyl-[acp] methyl ester. 3-Ketopimeloyl-[acp] methyl ester + NADPH + H+ <=> 3-Hydroxypimeloyl-[acp] methyl ester + NADP+ (R10120, EC 1.1.1.100). Catalysed by 3-oxoacyl-[acyl-carrier protein] reductase: G3T16_03045, fabG.
(8) 3-Hydroxypimeloyl-[acp] methyl ester <=> Enoylpimeloyl-[acp] methyl ester. 3-Hydroxypimeloyl-[acp] methyl ester <=> Enoylpimeloyl-[acp] methyl ester + H2O (R10121, EC 4.2.1.59). Catalysed by 3-hydroxyacyl-[acyl-carrier-protein] dehydratase: fabZ.
(9) Enoylpimeloyl-[acp] methyl ester <=> Pimeloyl-[acyl-carrier protein] methyl ester. Reaction R10122. No gene is listed for this step.
(10) Pimeloyl-[acyl-carrier protein] methyl ester <=> Pimeloyl-[acyl-carrier protein]. Reaction R09725. No gene is listed for this step.

Reaction sequence 50 (genes listed for only part of it):
(1) 5-Phospho-alpha-D-ribose 1-diphosphate <=> 1-(5-Phospho-D-ribosyl)-ATP. 1-(5-Phospho-D-ribosyl)-ATP + Diphosphate <=> ATP + 5-Phospho-alpha-D-ribose 1-diphosphate (R01071, EC 2.4.2.17). Catalysed by ATP phosphoribosyltransferase: G3T16_15525; ATP phosphoribosyltransferase regulatory subunit: G3T16_12335.
(2) 1-(5-Phospho-D-ribosyl)-ATP <=> Phosphoribosyl-AMP. 1-(5-Phospho-D-ribosyl)-ATP + H2O <=> Phosphoribosyl-AMP + Diphosphate (R04035, EC 3.6.1.31). Catalysed by phosphoribosyl-ATP pyrophosphohydrolase: hisE (G3T16_02025), G3T16_10780.
(3) Phosphoribosyl-AMP <=> 5-(5-Phospho-D-ribosylaminoformimino)-1-(5-phosphoribosyl)-imidazole-4-carboxamide. Phosphoribosyl-AMP + H2O <=> 5-(5-Phospho-D-ribosylaminoformimino)-1-(5-phosphoribosyl)-imidazole-4-carboxamide (R04037, EC 3.5.4.19). Catalysed by phosphoribosyl-AMP cyclohydrolase: hisI (G3T16_10785).
(4) 5-(5-Phospho-D-ribosylaminoformimino)-1-(5-phosphoribosyl)-imidazole-4-carboxamide <=> N-(5'-Phospho-D-1'-ribulosylformimino)-5-amino-1-(5''-phospho-D-ribosyl)-4-imidazolecarboxamide (R04640, EC 5.3.1.16). Catalysed by phosphoribosylformimino-5-aminoimidazole carboxamide ribotide isomerase: hisA (G3T16_10540).
(5) N-(5'-Phospho-D-1'-ribulosylformimino)-5-amino-1-(5''-phospho-D-ribosyl)-4-imidazolecarboxamide <=> D-erythro-1-(Imidazol-4-yl)glycerol 3-phosphate. N-(5'-Phospho-D-1'-ribulosylformimino)-5-amino-1-(5''-phospho-D-ribosyl)-4-imidazolecarboxamide + L-Glutamine <=> D-erythro-1-(Imidazol-4-yl)glycerol 3-phosphate + 1-(5'-Phosphoribosyl)-5-amino-4-imidazolecarboxamide + L-Glutamate (R04558, EC 4.3.2.10). Catalysed by imidazole glycerol-phosphate synthase subunit HisF: hisF (G3T16_10545); imidazole glycerol-phosphate synthase subunit HisH: hisH (G3T16_10535).
(6) D-erythro-1-(Imidazol-4-yl)glycerol 3-phosphate <=> 3-(Imidazol-4-yl)-2-oxopropyl phosphate. D-erythro-1-(Imidazol-4-yl)glycerol 3-phosphate <=> 3-(Imidazol-4-yl)-2-oxopropyl phosphate + H2O (R03457, EC 4.2.1.19). Catalysed by imidazoleglycerol-phosphate dehydratase: hisB (G3T16_10530).
(7) 3-(Imidazol-4-yl)-2-oxopropyl phosphate <=> L-Histidinol phosphate. Reaction R03243. No gene is listed for this step.
(8) L-Histidinol phosphate <=> L-Histidinol. Reaction R03013. No gene is listed for this step.
(9) L-Histidinol <=> L-Histidinal. Reaction R03012. No gene is listed for this step.
(10) L-Histidinal <=> L-Histidine. Reaction R01163. No gene is listed for this step.

Reaction sequence 51 (genes listed for only part of it):
(1) UDP <=> dUDP. Reaction R02018 (G3T16_07160, G3T16_07165), as in step 7 of reaction sequence 10.
(2) dUDP <=> dUTP. Reaction R02331 (ndk), as in step 8 of reaction sequence 10.
(3) dUTP <=> dUMP. Reaction R02100. No gene is listed for this step.
(4) dUMP <=> dTMP. dUMP + 5,10-Methylenetetrahydrofolate <=> Dihydrofolate + dTMP (R02101, EC 2.1.1.45). Catalysed by thymidylate synthase: G3T16_08730. Alternatively: 5,10-Methylenetetrahydrofolate + dUMP + NADPH + H+ <=> Tetrahydrofolate + dTMP + NADP+ (R06613, EC 2.1.1.148). Catalysed by thymidylate synthase (FAD): thyX (G3T16_18785).
(5) dTMP <=> dTDP. ATP + dTMP <=> ADP + dTDP (R02094, EC 2.7.4.9). Catalysed by dTMP kinase: G3T16_20515.
(6) dTDP <=> dTTP. ATP + dTDP <=> ADP + dTTP (R02093, EC 2.7.4.6). Catalysed by nucleoside-diphosphate kinase: ndk.

Reaction sequence 52 (genes listed for only part of it):
(1) AMP <=> IMP. Reaction R00181. No gene is listed for this step.
(2) IMP <=> Inosine. IMP + H2O <=> Inosine + Orthophosphate (R01126, EC 3.1.3.5, 3.1.3.-). Catalysed by 5'-nucleotidase: G3T16_00225; GMP/IMP 5'-nucleotidase: yrfG (G3T16_12855).

Name of this pathway: Metabolic pathways - Kineobactrum salinum
KEGG pathway kim01100
